Model Exported from COBRA Toolbox (emilpaulitz/PCM): MetaCyc:L-arginine biosynthesis II (acetyl cycle)
Organism: Arabidopsis thaliana
9 reactions and 24 genes.

1. 2-(Nomega-L-arginino)succinate arginine-lyase (fumarate-forming) (R01086), EC 4.3.2.1
   N-(L-Arginino)succinate ⇌ L-Arginine + 2 H+, proton + Fumarate  (chloroplast)
   Genes: LOC120011568

2. N2-Acetyl-L-ornithine:2-oxoglutarate aminotransferase (R02283), EC 2.6.1.11
   alpha-Ketoglutarate, 2-Oxoglutarate + H+, proton + N-Acetylornithine ⇌ Glutamate + N-Acetyl-L-glutamate 5-semialdehyde  (chloroplast)
   Genes: LOC120011371

3. Gln synthetase (GlnS_h), EC 6.3.1.2
   Adenosine 5-triphosphate + Ammonia + Glutamate → Adenosine 5-diphosphate + Orthophosphate + Glutamine + H+, proton  (chloroplast)
   Genes: LOC120012169 or LOC120014708 or lcl_NC_052234.1_prot_XP_038697118.1_309 or lcl_NC_052234.1_prot_XP_038697930.1_523 or lcl_NC_052236.1_prot_XP_038701364.1_308 or lcl_NC_052244.1_prot_XP_038719395.1_2499 or lcl_NC_052244.1_prot_XP_038719396.1_2500 or lcl_NC_052245.1_prot_XP_038722669.1_1589 or lcl_NC_052247.1_prot_XP_038678917.1_876

4. ATP:N-acetyl-L-glutamate 5-phosphotransferase (R02649), EC 2.7.2.8
   Adenosine 5-triphosphate + H+, proton + N-Acetyl-L-glutamate ⇌ Adenosine 5-diphosphate + N-Acetyl-L-glutamate 5-phosphate  (chloroplast)
   Genes: LOC119984034 or LOC120004020

5. N-acetyl-L-glutamate-5-semialdehyde:NADP+ 5-oxidoreductase (phosphrylating) (R03443), EC 1.2.1.38
   NADP+ + Orthophosphate + H+, proton + N-Acetyl-L-glutamate 5-semialdehyde ⇌ NADPH + N-Acetyl-L-glutamate 5-phosphate  (chloroplast)
   Genes: LOC120001437

6. CBP synthase (CBPS_h), EC 6.3.5.5
   H2O, water + 2 Adenosine 5-triphosphate + Glutamine + Bicarbonate → 2 Adenosine 5-diphosphate + Orthophosphate + Glutamate + 2 H+, proton + Carbamoyl phosphate  (chloroplast)
   Genes: (lcl_NC_052233.1_prot_XP_038723528.1_945 or lcl_NC_052233.1_prot_XP_038723533.1_946 or lcl_NC_052233.1_prot_XP_038723542.1_947) and CARA [At3g27740]

7. acetyl-CoA:L-glutamate N-acetyltransferase (R00259), EC 2.3.1.1
   [FA0705] CoA 2:0 [Acetyl coenzyme A] + Glutamate + H+, proton ⇌ CoA + N-Acetyl-L-glutamate  (chloroplast)
   Genes: AT2G37500 [At2g37500] or NAGS2 [At4g37670] or NAGS1 [At2g22910]

8. Carbamoyl-phosphate:L-ornithine carbamoyltransferase (R01398), EC 2.1.3.3
   L-Ornithine + Carbamoyl phosphate ⇌ Orthophosphate + L-Citrulline  (chloroplast)
   Genes: LOC120008624

9. L-Citrulline:L-aspartate ligase (AMP-forming) (R01954), EC 6.3.4.5
   Adenosine 5-triphosphate + Aspartate + L-Citrulline → Diphosphate, Pyrophosphate + Adenosine 5-monophosphate + N-(L-Arginino)succinate  (chloroplast)
   Genes: LOC119988906 or LOC120004805

Genes: LOC120011568, LOC120008624, LOC119988906, LOC120004805, LOC120011371, LOC119984034, LOC120004020, LOC120001437, lcl_NC_052233.1_prot_XP_038723528.1_945, lcl_NC_052233.1_prot_XP_038723533.1_946, lcl_NC_052233.1_prot_XP_038723542.1_947, CARA, LOC120012169, LOC120014708, lcl_NC_052234.1_prot_XP_038697118.1_309, lcl_NC_052234.1_prot_XP_038697930.1_523, lcl_NC_052236.1_prot_XP_038701364.1_308, lcl_NC_052244.1_prot_XP_038719395.1_2499, lcl_NC_052244.1_prot_XP_038719396.1_2500, lcl_NC_052245.1_prot_XP_038722669.1_1589, lcl_NC_052247.1_prot_XP_038678917.1_876, AT2G37500, NAGS2, NAGS1